Pyrimidine catabolism in Salmonella enterica subsp enterica serovar Paratyphi A str AKU 12601
Subsystem of AGORA2 Salmonella enterica subsp enterica serovar Paratyphi A str AKU 12601, a genome-scale metabolic model of Salmonella enterica subsp enterica serovar Paratyphi A str AKU 12601, version 2.01. It holds 12 reactions and 9 genes.

reaction | equation | compartment | EC | gene rule | PMID
CSND: Cytosine Deaminase | cytosine + H2O + H+ => Ammonium + uracil | cytosol | 3.5.4.1 | SSPA_RS16210 | -
PYNP2r: Pyrimidine-Nucleoside Phosphorylase (Uracil) | phosphate + Uridine <=> alpha-D-Ribose 1-phosphate + uracil | cytosol | 2.4.2.2, 2.4.2.3 | SSPA_RS19285 | -
DUTPDP: DUTP Diphosphatase | dUTP + H2O => dUMP + H+ + Diphosphate | cytosol | 3.6.1.-, 3.6.1.23, 3.6.1.9 | SSPA_RS18135 | -
NTD1: 5-Nucleotidase (dUMP) | dUMP + H2O => Deoxyuridine + phosphate | cytosol | 3.1.3.5, 3.1.3.89 | (SSPA_RS11190 or SSPA_RS00170 or SSPA_RS19975) or SSPA_RS14120 | -
MCSNAH1r: 5-Methylcytosine aminohydrolase | 5-Methylcytosine + H2O + H+ => Ammonium + Thymine | cytosol | 3.5.4.1 | SSPA_RS16210 | -
TMDPP: Thymidine Phosphorylase | phosphate + Thymidine <=> 2-Deoxy-D-ribose 1-phosphate + Thymine | cytosol | 2.4.2.2, 2.4.2.4 | SSPA_RS22170 | -
NTD2: 5-Nucleotidase (UMP) | H2O + UMP => phosphate + Uridine | cytosol | 3.1.3.5 | SSPA_RS11190 or SSPA_RS00170 or SSPA_RS19975 | -
NTD3: 5-Nucleotidase (dCMP) | dCMP + H2O => Deoxycytidine + phosphate | cytosol | 3.1.3.5, 3.1.3.89 | SSPA_RS19975 or SSPA_RS11190 or SSPA_RS00170 | -
DCYTD: Deoxycytidine Deaminase | Deoxycytidine + H2O + H+ => Deoxyuridine + Ammonium | cytosol | 3.5.4.5 | SSPA_RS03340 | -
NTD4: 5-Nucleotidase (CMP) | CMP + H2O => Cytidine + phosphate | cytosol | 3.1.3.5, 3.1.3.91 | SSPA_RS19975 or SSPA_RS11190 or SSPA_RS00170 | -
CYTD: Cytidine Deaminase | Cytidine + H2O + H+ => Ammonium + Uridine | cytosol | 3.5.4.5 | SSPA_RS03340 | -
NTD5: 5-Nucleotidase (dTMP) | dTMP + H2O => phosphate + Thymidine | cytosol | 3.1.3.35, 3.1.3.5, 3.1.3.89 | SSPA_RS19975 or SSPA_RS00170 or SSPA_RS11190 | -

Genes: SSPA_RS16210, SSPA_RS03340, SSPA_RS18135, SSPA_RS11190, SSPA_RS00170, SSPA_RS19975, SSPA_RS14120, SSPA_RS19285, SSPA_RS22170